One subsystem of AGORA2 Salmonella enterica subsp enterica serovar Heidelberg str B182, a genome-scale metabolic model of Salmonella enterica subsp enterica serovar Heidelberg str B182, version 2.01: 12 reactions and 19 genes.

1. S-Alkyl-L-cysteine S-oxide alkyl-sulfenate-lyase
   S-Alkyl-L-cysteine S-oxide <=> 2-aminoacrylic acid + Alkyl sulfenate  (cytosol)
   Genes: SU5_RS19405 or WP_000130270.1

2. Adenosine phosphosulfate reductase (Menaquinol), EC 1.8.4.8
   Menaquinol 8 + Phosphoadenosine phosphosulfate => 2 proton + Menaquinone 8 + adenosine 3,5-bismonophosphate(4-) + Sulfite  (cytosol)
   Genes: 1160717.4.3693_12.peg

3. sulfite reductase (NADPH2), EC 1.8.1.2
   5 proton + 3 Nicotinamide adenine dinucleotide phosphate - reduced + Sulfite => 3 Water + Hydrogen sulfide + 3 Nicotinamide adenine dinucleotide phosphate  (cytosol)
   Genes: 1160717.4.3694_14.peg or 1160717.4.3695_15.peg

4. Thiosulfate thiol sulfurtransferase
   2 Reduced glutathione + thiosulfate(2-) <=> Oxidized glutathione + Hydrogen sulfide + Sulfite  (cytosol)
   Genes: WP_000143859.1

5. Thiosulfate Sulfurtransferase, EC 2.8.1.1
   hydrogen cyanide + thiosulfate(2-) <=> proton + Sulfite + thiocyanate  (cytosol)
   Genes: SU5_RS21190

6. thiol-containing-reductant:hydroperoxide oxidoreductase
   2 Aryl thiol + Hydroperoxide <=> Water + alcohol + Oxidized thiol-containing reductant (R-S-S-R)  (cytosol)
   Genes: WP_000152297.1 or WP_001068686.1

7. 2-mercaptoethanesulfonate,acetoacetate:NADP+ oxidoreductase
   Acetoacetate + Coenzyme M + Nicotinamide adenine dinucleotide phosphate <=> Carbon dioxide + Nicotinamide adenine dinucleotide phosphate - reduced + 2-(2-Oxopropylthio)ethanesulfonate  (cytosol)
   Genes: WP_000537407.1

8. S-Methyl-3-phospho-1-thio-D-glycerate phosphohydrolase
   Water + S-Methyl-3-phospho-1-thio-D-glycerate <=> proton + S-Methyl-1-thio-D-glycerate + hydrogenphosphate  (cytosol)
   Genes: WP_000359657.1 or SU5_RS20980

9. Sulfoacetaldehyde acetyltransferase, EC 2.3.3.15
   hydrogenphosphate + Sulfoacetaldehyde => Acetyl phosphate + proton + Sulfite  (cytosol)
   Genes: SU5_RS05720 or WP_000132748.1

10. Sulfate adenyltransferase, EC 2.7.7.4
   ATP + GTP + Water + sulfate => 5-adenylyl sulfate(2-) + GDP + hydrogenphosphate + Diphosphate  (cytosol)
   Genes: SU5_RS18150 and (SU5_RS18155 or WP_000372384.1)

11. AMP,sulfite:thioredoxin-disulfide oxidoreductase(adenosine-5-phosphosulfate-forming), EC 1.8.4.10
   Water + Phosphoadenosine phosphosulfate + Reduced thioredoxin => AMP + 2 proton + hydrogenphosphate + Sulfite + Oxidized thioredoxin  (cytosol)
   Genes: unknown gene and SU5_RS18210

12. Thioredoxin reductase (EC 1.8.1.9)
   proton + Nicotinamide adenine dinucleotide phosphate - reduced + Oxidized thioredoxin <=> Nicotinamide adenine dinucleotide phosphate + Reduced thioredoxin  (cytosol)
   Genes: SU5_RS08500

Genes: SU5_RS19405, WP_000130270.1, 1160717.4.3693_12.peg, WP_000152297.1, WP_001068686.1, WP_000537407.1, WP_000359657.1, SU5_RS20980, SU5_RS18210, SU5_RS05720, WP_000132748.1, SU5_RS18150, SU5_RS18155, WP_000372384.1, 1160717.4.3694_14.peg, 1160717.4.3695_15.peg, SU5_RS21190, SU5_RS08500, WP_000143859.1

Subsystem: Sulfur metabolism